AGORA2 Staphylococcus aureus M0006: Nucleotide salvage pathway
Organism: Staphylococcus aureus M0006
4 reactions and 4 genes.

reaction | equation | compartment | EC | gene rule | PMID
ADPT: Adenine Phosphoribosyltransferase | Adenine + 5-Phospho-alpha-D-ribose 1-diphosphate -> AMP + Diphosphate | cytosol | 2.4.2.7, 2.4.2.8 | UEU_RS16430 | -
GUAPRT: Guanine Phosphoribosyltransferase | Guanine + 5-Phospho-alpha-D-ribose 1-diphosphate -> GMP + Diphosphate | cytosol | 2.4.2.22, 2.4.2.7, 2.4.2.8 | UEU_RS10520 | -
HXPRT: Hypoxanthine Phosphoribosyltransferase (Hypoxanthine) | Hypoxanthine + 5-Phospho-alpha-D-ribose 1-diphosphate -> IMP + Diphosphate | cytosol | 2.4.2.8 | UEU_RS10520 | -
UPPRT: uracil phosphoribosyltransferase | 5-Phospho-alpha-D-ribose 1-diphosphate + uracil -> Diphosphate + UMP | cytosol | 2.4.2.9 | (UEU_RS14025 or UEU_RS05045) and UEU_RS14025 | -